A KEGG organism pathway
Organism: Salinibacterium sp. UTAS2018 (Prokaryotes > Bacteria > Actinomycetota > Salinibacterium)
The steps and any description are KEGG's general ones. This genome's genes are matched to them by orthology.
Only part of this genome's gene assignments is listed here.

## Reactions
* Sphingosine 1-phosphate => Ethanolamine phosphate. Sphingosine 1-phosphate <=> Ethanolamine phosphate + Hexadecenal (R06516, EC 4.1.2.27). Catalysed by sphinganine-1-phosphate aldolase: ESZ53_13650.
* Sphinganine 1-phosphate => Ethanolamine phosphate. Sphinganine 1-phosphate <=> Ethanolamine phosphate + Hexadecanal (R02464, EC 4.1.2.27). Catalysed by sphinganine-1-phosphate aldolase: ESZ53_13650.
* Digalactosylceramide => Galactosylceramide. Digalactosylceramide + H2O <=> Galactosylceramide + D-Galactose (R04019, EC 3.2.1.22). Catalysed by alpha-galactosidase: ESZ53_07765, ESZ53_10955.
* alpha-D-Galactosyl-(1->4)-beta-D-galactosyl-(1->4)-beta-D-glucosyl-(1<->1)-ceramide => Lactosylceramide. alpha-D-Galactosyl-(1->4)-beta-D-galactosyl-(1->4)-beta-D-glucosyl-(1<->1)-ceramide + H2O <=> D-Galactose + Lactosylceramide (R03618, EC 3.2.1.22). Catalysed by alpha-galactosidase: ESZ53_07765, ESZ53_10955.

This pathway is Sphingolipid metabolism - Salinibacterium sp. UTAS2018.
KEGG pathway sala00600
Class: Metabolism > Lipid metabolism
